One subsystem of Path2Models BMID000000140294, a genome-scale metabolic model of Rhodomicrobium vannielii (strain ATCC 17100 / ATH 3.1.1 / DSM 162 / LMG 4299): 1 reaction and 1 gene.
The model assigns no subsystems; reactions are grouped by the KEGG pathway of their KEGG reaction, so a group may be only a fragment of its pathway. Arrows are two-way because the pipeline did not curate directions.

reaction | equation | compartment | EC | gene rule | PMID
urea-1-carboxylate amidohydrolase | 3 H(+) + urea-1-carboxylate + H2O <=> 2 CO(2) + 2 NH4(+) | intracellular | 3.5.1.54 | MetaCyc_GHZT_134_MONOMER | -

Subsystem: Atrazine degradation